Microbial metabolism in diverse environments - Chlamydia muridarum Nigg3 clone G0.1.1
KEGG pathway cmm01120
Organism: Chlamydia muridarum Nigg3 clone G0.1.1 (Prokaryotes > Bacteria > Chlamydiota > Chlamydia)
The steps and any description are KEGG's general ones. This genome's genes are matched to them by orthology.
Only part of this genome's gene assignments is listed here.
Class: Pathway map

[Pentose phosphate pathway (Pentose phosphate cycle) (module M00004, complete in this genome)]
1) beta-D-Glucose 6-phosphate <=> D-Glucono-1,5-lactone 6-phosphate. beta-D-Glucose 6-phosphate + NADP+ <=> D-Glucono-1,5-lactone 6-phosphate + NADPH + H+ (R02736, EC 1.1.1.363, 1.1.1.49). Catalysed by glucose-6-phosphate 1-dehydrogenase: NC80_02270. Alternatively: beta-D-Glucose 6-phosphate + NAD+ <=> D-Glucono-1,5-lactone 6-phosphate + NADH + H+ (R10907, EC 1.1.1.363). Catalysed by glucose-6-phosphate 1-dehydrogenase: NC80_02270.
2) D-Glucono-1,5-lactone 6-phosphate <=> 6-Phospho-D-gluconate. D-Glucono-1,5-lactone 6-phosphate + H2O <=> 6-Phospho-D-gluconate (R02035, EC 3.1.1.31). Catalysed by 6-phosphogluconolactonase: NC80_02275.
3) 6-Phospho-D-gluconate <=> D-Ribulose 5-phosphate. 6-Phospho-D-gluconate + NADP+ <=> D-Ribulose 5-phosphate + CO2 + NADPH + H+ (R01528, EC 1.1.1.44). Catalysed by 6-phosphogluconate dehydrogenase: NC80_01660. Alternatively: 6-Phospho-D-gluconate + NAD+ <=> D-Ribulose 5-phosphate + CO2 + NADH + H+ (R10221, EC 1.1.1.343). Catalysed by 6-phosphogluconate dehydrogenase: NC80_01660.
4) D-Ribulose 5-phosphate <=> D-Xylulose 5-phosphate (R01529, EC 5.1.3.1). Catalysed by ribulose-phosphate 3-epimerase: NC80_01955.
5) From the product of step 3: D-Ribulose 5-phosphate <=> D-Ribose 5-phosphate. D-Ribose 5-phosphate <=> D-Ribulose 5-phosphate (R01056, EC 5.3.1.6). Catalysed by ribose 5-phosphate isomerase A: NC80_02420.
6) D-Ribose 5-phosphate + D-Xylulose 5-phosphate <=> Sedoheptulose 7-phosphate + D-Glyceraldehyde 3-phosphate. Sedoheptulose 7-phosphate + D-Glyceraldehyde 3-phosphate <=> D-Ribose 5-phosphate + D-Xylulose 5-phosphate (R01641, EC 2.2.1.1). Catalysed by transketolase: NC80_00675.
7) Sedoheptulose 7-phosphate + D-Glyceraldehyde 3-phosphate <=> D-Erythrose 4-phosphate + D-Fructose 6-phosphate (R08575, EC 2.2.1.2). Catalysed by transaldolase: NC80_02950.
8) D-Erythrose 4-phosphate + D-Xylulose 5-phosphate <=> D-Fructose 6-phosphate + D-Glyceraldehyde 3-phosphate. D-Fructose 6-phosphate + D-Glyceraldehyde 3-phosphate <=> D-Erythrose 4-phosphate + D-Xylulose 5-phosphate (R01067, EC 2.2.1.1). Catalysed by transketolase: NC80_00675.
9) D-Fructose 6-phosphate <=> alpha-D-Glucose 6-phosphate. alpha-D-Glucose 6-phosphate <=> D-Fructose 6-phosphate (R13199, EC 5.3.1.9). Catalysed by glucose-6-phosphate isomerase: NC80_03305.
10) alpha-D-Glucose 6-phosphate <=> beta-D-Glucose 6-phosphate (R02739, EC 5.3.1.9). Catalysed by glucose-6-phosphate isomerase: NC80_03305.

[Reductive pentose phosphate cycle (Calvin cycle) (module M00165, partly present)]
1) CO2 + D-Ribulose 1,5-bisphosphate <=> 3-Phospho-D-glycerate. Reaction R00024.
2) 3-Phospho-D-glycerate <=> 3-Phospho-D-glyceroyl phosphate. ATP + 3-Phospho-D-glycerate <=> ADP + 3-Phospho-D-glyceroyl phosphate (R01512, EC 2.7.2.3). Catalysed by phosphoglycerate kinase: pgk (NC80_00340).
3) 3-Phospho-D-glyceroyl phosphate <=> D-Glyceraldehyde 3-phosphate. D-Glyceraldehyde 3-phosphate + Orthophosphate + NAD+ <=> 3-Phospho-D-glyceroyl phosphate + NADH + H+ (R01061, EC 1.2.1.12). Catalysed by glyceraldehyde 3-phosphate dehydrogenase (phosphorylating): NC80_04000.
4) D-Glyceraldehyde 3-phosphate <=> Glycerone phosphate (R01015, EC 5.3.1.1). Catalysed by triosephosphate isomerase (TIM): NC80_03045.
5) D-Glyceraldehyde 3-phosphate + Glycerone phosphate <=> D-Fructose 1,6-bisphosphate. D-Fructose 1,6-bisphosphate <=> Glycerone phosphate + D-Glyceraldehyde 3-phosphate (R01068, EC 4.1.2.13). Catalysed by fructose-bisphosphate aldolase, class I: NC80_02435.
6) D-Fructose 1,6-bisphosphate <=> D-Fructose 6-phosphate. Reaction R00762.
7) D-Fructose 6-phosphate + D-Glyceraldehyde 3-phosphate <=> D-Erythrose 4-phosphate + D-Xylulose 5-phosphate. Reaction R01067 (NC80_00675), as in step 8 of module M00004.
8) D-Erythrose 4-phosphate + Glycerone phosphate <=> Sedoheptulose 1,7-bisphosphate. Sedoheptulose 1,7-bisphosphate <=> Glycerone phosphate + D-Erythrose 4-phosphate (R01829, EC 4.1.2.13). Catalysed by fructose-bisphosphate aldolase, class I: NC80_02435.
9) From the product of step 7: D-Erythrose 4-phosphate + D-Fructose 6-phosphate <=> Sedoheptulose 7-phosphate + D-Glyceraldehyde 3-phosphate. Reaction R08575 (NC80_02950), as in step 7 of module M00004.
10) From the product of step 8: Sedoheptulose 1,7-bisphosphate <=> Sedoheptulose 7-phosphate. Reaction R01845.
11) Sedoheptulose 7-phosphate + D-Glyceraldehyde 3-phosphate <=> D-Ribose 5-phosphate + D-Xylulose 5-phosphate. Reaction R01641 (NC80_00675), as in step 6 of module M00004.
12) D-Ribose 5-phosphate <=> D-Ribulose 5-phosphate. Reaction R01056 (NC80_02420), as in step 5 of module M00004.
13) From the product of step 11: D-Xylulose 5-phosphate <=> D-Ribulose 5-phosphate. Reaction R01529 (NC80_01955), as in step 4 of module M00004.
14) D-Ribulose 5-phosphate <=> D-Ribulose 1,5-bisphosphate. Reaction R01523.

[Further reactions]
* Acetyl-CoA <=> Malonyl-CoA. ATP + Acetyl-CoA + HCO3- <=> ADP + Orthophosphate + Malonyl-CoA (R00742, EC 6.4.1.2). Catalysed by acetyl-CoA carboxylase, biotin carboxylase subunit: NC80_01970; acetyl-CoA carboxylase carboxyl transferase subunit alpha: NC80_02700; acetyl-CoA carboxylase carboxyl transferase subunit beta: NC80_02845.
* Succinate <=> Fumarate. Quinone + Succinate <=> Hydroquinone + Fumarate (R02164, EC 1.3.5.1). Catalysed by succinate dehydrogenase flavoprotein subunit: NC80_04445; succinate dehydrogenase iron-sulfur subunit: sdhB (NC80_04440).
* Fumarate <=> (S)-Malate. (S)-Malate <=> Fumarate + H2O (R01082, EC 4.2.1.2). Catalysed by fumarate hydratase, class II: NC80_01215.
* Oxaloacetate <=> (S)-Malate. (S)-Malate + NAD+ <=> Oxaloacetate + NADH + H+ (R00342, EC 1.1.1.37). Catalysed by malate dehydrogenase: NC80_03300.
* Succinate <=> Succinyl-CoA. ATP + Succinate + CoA <=> ADP + Orthophosphate + Succinyl-CoA (R00405, EC 6.2.1.5). Catalysed by succinyl-CoA synthetase alpha subunit: NC80_01040; succinyl-CoA synthetase beta subunit: NC80_01035.
* Glycine <=> L-Serine. 5,10-Methylenetetrahydrofolate + Glycine + H2O <=> Tetrahydrofolate + L-Serine (R00945, EC 2.1.2.1). Catalysed by glycine hydroxymethyltransferase: NC80_03595.
* 2-Phospho-D-glycerate <=> Phosphoenolpyruvate. 2-Phospho-D-glycerate <=> Phosphoenolpyruvate + H2O (R00658, EC 4.2.1.11). Catalysed by enolase 1/2/3: eno (NC80_04420).
* 10-Formyltetrahydrofolate <=> 5,10-Methenyltetrahydrofolate. 5,10-Methenyltetrahydrofolate + H2O <=> 10-Formyltetrahydrofolate + H+ (R01655, EC 3.5.4.9). Catalysed by methylenetetrahydrofolate dehydrogenase (NADP+) / methenyltetrahydrofolate cyclohydrolase: NC80_01745.
* 5,10-Methenyltetrahydrofolate <=> 5,10-Methylenetetrahydrofolate. 5,10-Methylenetetrahydrofolate + NADP+ <=> 5,10-Methenyltetrahydrofolate + NADPH (R01220, EC 1.5.1.5). Catalysed by methylenetetrahydrofolate dehydrogenase (NADP+) / methenyltetrahydrofolate cyclohydrolase: NC80_01745.
* (2R)-3-Sulfolactate <=> 3-Sulfopyruvate. (2R)-3-Sulfolactate + NAD+ <=> 3-Sulfopyruvate + NADH + H+ (R07136, EC 1.1.1.37). Catalysed by malate dehydrogenase: NC80_03300.
* L-Aspartate <=> 4-Phospho-L-aspartate. ATP + L-Aspartate <=> ADP + 4-Phospho-L-aspartate (R00480, EC 2.7.2.4). Catalysed by aspartate kinase: NC80_03230.
* 4-Phospho-L-aspartate <=> L-Aspartate 4-semialdehyde. L-Aspartate 4-semialdehyde + Orthophosphate + NADP+ <=> 4-Phospho-L-aspartate + NADPH + H+ (R02291, EC 1.2.1.11). Catalysed by aspartate-semialdehyde dehydrogenase: NC80_03235.
* D-Fructose 6-phosphate <=> D-Fructose 1,6-bisphosphate. ATP + D-Fructose 6-phosphate <=> ADP + D-Fructose 1,6-bisphosphate (R00756, EC 2.7.1.11). Catalysed by 6-phosphofructokinase 1: NC80_02370.
* Sulfite <=> Hydrogen sulfide. Hydrogen sulfide + 3 NADP+ + 3 H2O <=> Sulfite + 3 NADPH + 3 H+ (R00858, EC 1.8.1.2). Catalysed by sulfite reductase (NADPH) flavoprotein alpha-component: NC80_03610.
* Pyruvate <=> Phosphoenolpyruvate. ATP + Pyruvate <=> ADP + Phosphoenolpyruvate (R00200, EC 2.7.1.40). Catalysed by pyruvate kinase: NC80_03070.
* Pyruvate <=> Acetyl-CoA. Pyruvate + CoA + NAD+ <=> Acetyl-CoA + CO2 + NADH + H+ (R00209, EC 1.2.1.104). Catalysed by pyruvate dehydrogenase E1 component subunit alpha: NC80_02600; pyruvate dehydrogenase E1 component subunit beta: NC80_02605; dihydrolipoyl dehydrogenase: NC80_04270; pyruvate dehydrogenase E2 component (dihydrolipoyllysine-residue acetyltransferase): NC80_02610.
* Oxaloacetate <=> Phosphoenolpyruvate. GTP + Oxaloacetate <=> GDP + Phosphoenolpyruvate + CO2 (R00431, EC 4.1.1.32). Catalysed by phosphoenolpyruvate carboxykinase (GTP): NC80_00430.
* Oxaloacetate <=> Phosphoenolpyruvate. ITP + Oxaloacetate <=> IDP + Phosphoenolpyruvate + CO2 (R00726, EC 4.1.1.32). Catalysed by phosphoenolpyruvate carboxykinase (GTP): NC80_00430.
* 2-Oxoglutarate <=> Succinyl-CoA. 2-Oxoglutarate + CoA + NAD+ <=> Succinyl-CoA + CO2 + NADH + H+ (R08549, EC 1.2.1.105). Catalysed by 2-oxoglutarate dehydrogenase E1 component: NC80_01610; dihydrolipoyl dehydrogenase: NC80_04270; 2-oxoglutarate dehydrogenase E2 component (dihydrolipoamide succinyltransferase): NC80_01615, NC80_03425.
* L-Glutamate <=> L-Glutamyl-tRNA(Glu). tRNA(Glu) + L-Glutamate + ATP <=> L-Glutamyl-tRNA(Glu) + Diphosphate + AMP (R05578, EC 6.1.1.17). Catalysed by glutamyl-tRNA synthetase: NC80_03665.
* L-Glutamyl-tRNA(Glu) <=> (S)-4-Amino-5-oxopentanoate. L-Glutamyl-tRNA(Glu) + NADPH + H+ <=> (S)-4-Amino-5-oxopentanoate + tRNA(Glu) + NADP+ (R04109, EC 1.2.1.70). Catalysed by glutamyl-tRNA reductase: NC80_00165.
* (S)-4-Amino-5-oxopentanoate <=> 5-Aminolevulinate. 5-Aminolevulinate <=> (S)-4-Amino-5-oxopentanoate (R02272, EC 5.4.3.8). Catalysed by glutamate-1-semialdehyde 2,1-aminomutase: NC80_02405.
* 5-Aminolevulinate <=> Porphobilinogen. 2 5-Aminolevulinate <=> Porphobilinogen + 2 H2O (R00036, EC 4.2.1.24). Catalysed by porphobilinogen synthase: NC80_00005.
* Porphobilinogen <=> Hydroxymethylbilane. 4 Porphobilinogen + H2O <=> Hydroxymethylbilane + 4 Ammonia (R00084, EC 2.5.1.61). Catalysed by hydroxymethylbilane synthase: NC80_02875.
* Hydroxymethylbilane <=> Uroporphyrinogen III. Hydroxymethylbilane <=> Uroporphyrinogen III + H2O (R03165, EC 4.2.1.75). Catalysed by uroporphyrinogen-III synthase: NC80_03600.
* D-Fructose 6-phosphate <=> D-Fructose 1,6-bisphosphate. Diphosphate + D-Fructose 6-phosphate <=> Orthophosphate + D-Fructose 1,6-bisphosphate (R00764, EC 2.7.1.90). Catalysed by diphosphate-dependent phosphofructokinase: NC80_02380.
* L-Serine <=> 5,10-Methylenetetrahydromethanopterin. L-Serine + 5,6,7,8-Tetrahydromethanopterin <=> 5,10-Methylenetetrahydromethanopterin + Glycine + H2O (R09099, EC 2.1.2.1). Catalysed by glycine hydroxymethyltransferase: NC80_03595.
* 2-Phospho-D-glycerate <=> 3-Phospho-D-glycerate (R01518, EC 5.4.2.11). Catalysed by 2,3-bisphosphoglycerate-dependent phosphoglycerate mutase: NC80_00490.
* alpha-D-Glucose 6-phosphate <=> beta-D-Fructose 6-phosphate (R02740, EC 5.3.1.9). Catalysed by glucose-6-phosphate isomerase: NC80_03305.
* 4-Hydroxybenzoate <=> Phenol. 4-Hydroxybenzoate <=> Phenol + CO2 (R01238, EC 4.1.1.61). Catalysed by flavin prenyltransferase: NC80_02465; 4-hydroxybenzoate decarboxylase subunit C: NC80_01775.
* L-Aspartate 4-semialdehyde <=> (2S,4S)-4-Hydroxy-2,3,4,5-tetrahydrodipicolinate. L-Aspartate 4-semialdehyde + Pyruvate <=> (2S,4S)-4-Hydroxy-2,3,4,5-tetrahydrodipicolinate + H2O (R10147, EC 4.3.3.7). Catalysed by 4-hydroxy-tetrahydrodipicolinate synthase: NC80_03225.
* 3'-Phosphoadenylyl sulfate <=> Adenylyl sulfate. 3'-Phosphoadenylyl sulfate + H2O <=> Adenylyl sulfate + Orthophosphate (R00508, EC 3.1.3.7). Catalysed by 3'(2'), 5'-bisphosphate nucleotidase: NC80_00800.
* D-Fructose 1-phosphate <=> Glycerone phosphate. D-Fructose 1-phosphate <=> Glycerone phosphate + D-Glyceraldehyde (R02568, EC 4.1.2.13). Catalysed by fructose-bisphosphate aldolase, class I: NC80_02435.
* LL-2,6-Diaminoheptanedioate <=> meso-2,6-Diaminoheptanedioate (R02735, EC 5.1.1.7). Catalysed by diaminopimelate epimerase: NC80_03585.
* 2,3,4,5-Tetrahydrodipicolinate <=> (2S,4S)-4-Hydroxy-2,3,4,5-tetrahydrodipicolinate. 2,3,4,5-Tetrahydrodipicolinate + NAD+ + H2O <=> (2S,4S)-4-Hydroxy-2,3,4,5-tetrahydrodipicolinate + NADH + H+ (R04198, EC 1.17.1.8). Catalysed by 4-hydroxy-tetrahydrodipicolinate reductase: NC80_03240.
* 2,3,4,5-Tetrahydrodipicolinate <=> (2S,4S)-4-Hydroxy-2,3,4,5-tetrahydrodipicolinate. 2,3,4,5-Tetrahydrodipicolinate + NADP+ + H2O <=> (2S,4S)-4-Hydroxy-2,3,4,5-tetrahydrodipicolinate + NADPH + H+ (R04199, EC 1.17.1.8). Catalysed by 4-hydroxy-tetrahydrodipicolinate reductase: NC80_03240.

[Modules complete in this genome]
* Pentose phosphate pathway (Pentose phosphate cycle) (M00004)
* Pentose phosphate pathway, oxidative phase, glucose-6P => ribulose-5P (M00006)
* Pentose phosphate pathway, non-oxidative phase, fructose-6P => ribose-5P (M00007)
